One subsystem of Clostridium_difficile_630_SEED_model (csbl/Jenior_CdifficileGENRE_2021), a genome-scale metabolic model of Clostridioides difficile 630: 4 reactions and 2 genes.
The model file names no subsystems; reactions are grouped by the subsystem or pathway that their identifiers have in BiGG, VMH, KEGG or MetaCyc, so a group may be only a fragment of its pathway.

1. (S)-3-Hydroxybutanoyl-CoA:NADP+ oxidoreductase, EC 1.1.1.157
   NADP + (S)-3-Hydroxybutyryl-CoA <=> NADPH + H+ + Acetoacetyl-CoA  (cytosol_0)
   Genes: fig|272563.8.peg.1110 or fig|272563.8.peg.1110

2. rxn11610, EC 3.7.1.-
   H2O + 4-Carboxy-2-hydroxymuconate semialdehyde <=> Formate + H+ + 4-Methylene-2-oxoglutarate  (cytosol_0)
   Genes: fig|272563.8.peg.3588

3. rxn03873, EC 3.7.1.-, 3.7.1.21
   2 H2O + 6-Ketoxycyclohex-1-ene-1-carboxyl-CoA <=> H+ + 3-Hydroxypimelyl-CoA  (cytosol_0)
   Genes: fig|272563.8.peg.3588

4. 4 hydroxybenzoate NADPH oxygen oxidoreductase 1 hydroxylating decarboxylating, EC 1.14.13.64
   H2O + Quinol + CO2 + NADP => 2 H+ + NADPH + O2 + 4-Hydroxybenzoate  (cytosol_0)
   Genes: unknown gene

Genes: fig|272563.8.peg.1110, fig|272563.8.peg.3588

Subsystem: Benzoate degradation